A KEGG organism pathway
Organism: Flavobacterium psychrophilum 950106-1/1 (Prokaryotes > Bacteria > Bacteroidota > Flavobacterium)
Projected from a reference pathway through KEGG orthologs, so not all of it need apply to this organism.

Reaction sequence 1 (genes listed for only part of it):
1. Acetyl-CoA + Oxaloacetate <=> Citrate. Citrate + CoA <=> Acetyl-CoA + H2O + Oxaloacetate (R00351, EC 2.3.3.1). Catalysed by citrate synthase: gltA (IB65_06170).
2. Citrate <=> cis-Aconitate. Citrate <=> cis-Aconitate + H2O (R01325, EC 4.2.1.3). Catalysed by aconitate hydratase A / 2-methylisocitrate dehydratase: IB65_05435.
3. cis-Aconitate <=> Isocitrate. Isocitrate <=> cis-Aconitate + H2O (R01900, EC 4.2.1.3). Catalysed by aconitate hydratase A / 2-methylisocitrate dehydratase: IB65_05435.
4. Isocitrate => Glyoxylate. Reaction R00479. No gene is listed for this step.
5. Acetyl-CoA + Glyoxylate => (S)-Malate. Reaction R00472 or R00473 then R10612. No gene is listed for this step.
6. (S)-Malate <=> Oxaloacetate. (S)-Malate + NAD+ <=> Oxaloacetate + NADH + H+ (R00342, EC 1.1.1.37). Catalysed by malate dehydrogenase: IB65_02560.

Reaction sequence 2 (genes listed for only part of it):
1. Propanoyl-CoA => (S)-Methylmalonyl-CoA. Reaction R01859. No gene is listed for this step.
2. (S)-Methylmalonyl-CoA => (R)-Methylmalonyl-CoA. (R)-Methylmalonyl-CoA <=> (S)-Methylmalonyl-CoA (R02765, EC 5.1.99.1). Catalysed by methylmalonyl-CoA/ethylmalonyl-CoA epimerase: IB65_01085.
3. (R)-Methylmalonyl-CoA <=> Succinyl-CoA (R00833, EC 5.4.99.2). Catalysed by methylmalonyl-CoA mutase: IB65_05215, IB65_05225.

Further reactions:
- Acetyl-CoA => Acetoacetyl-CoA. 2 Acetyl-CoA <=> CoA + Acetoacetyl-CoA (R00238, EC 2.3.1.9). Catalysed by acetyl-CoA C-acetyltransferase: IB65_07865, IB65_03785.
- (2S)-Ethylmalonyl-CoA <=> (2R)-Ethylmalonyl-CoA (R09979, EC 5.1.99.1). Catalysed by methylmalonyl-CoA/ethylmalonyl-CoA epimerase: IB65_01085.
- Glycine => L-Serine. 5,10-Methylenetetrahydrofolate + Glycine + H2O <=> Tetrahydrofolate + L-Serine (R00945, EC 2.1.2.1). Catalysed by glycine hydroxymethyltransferase: glyA (IB65_03330).
- Glycine => Ammonia. Glycine + Tetrahydrofolate + NAD+ <=> 5,10-Methylenetetrahydrofolate + Ammonia + CO2 + NADH + H+ (R01221, EC 1.4.1.27). Catalysed by glycine cleavage system P protein (glycine dehydrogenase): IB65_06490; dihydrolipoyl dehydrogenase: IB65_03460, IB65_08635; glycine cleavage system T protein (aminomethyltransferase): IB65_07650; glycine cleavage system H protein: IB65_10675.
- L-Glutamate => L-Glutamine. ATP + L-Glutamate + Ammonia <=> ADP + Orthophosphate + L-Glutamine (R00253, EC 6.3.1.2). Catalysed by glutamine synthetase: IB65_02650.
- Acetate => Acetyl-CoA. ATP + Acetate + CoA <=> AMP + Diphosphate + Acetyl-CoA (R00235, EC 6.2.1.1). Catalysed by acetyl-CoA synthetase: IB65_04330.

The pathway described above: Glyoxylate and dicarboxylate metabolism - Flavobacterium psychrophilum 950106-1/1
KEGG pathway fpq00630
Class: Metabolism > Carbohydrate metabolism

Modules complete in this genome:
- Glycine cleavage system (M00621)
